One subsystem of AGORA2 Streptococcus pneumoniae 459 5, a genome-scale metabolic model of Streptococcus pneumoniae 459 5, version 2.01: 19 reactions and 7 genes.

- Maltose + maltotriose -> D-glucose + Maltotetraose in the cytosol. Amylomaltase (maltotriose) (EC 2.4.1.25), encoded by CGSSP4595_RS13405.
- H2O + alpha-Methyl-D-glucoside <-> D-glucose + methanol in the cytosol. beta-glucosidase (methyl-alpha-D-glucoside) (EC 3.2.1.21), encoded by CGSSP4595_RS12950 or CGSSP4595_RS04385.
- H2O + beta-Methylglucoside <-> D-glucose + methanol in the cytosol. beta-glucosidase (EC 3.2.1.21), encoded by CGSSP4595_RS04385 or CGSSP4595_RS12950.
- Maltose + Maltotetraose -> D-glucose + maltopentaose in the cytosol. Amylomaltase (maltotetraose) (EC 2.4.1.25), encoded by CGSSP4595_RS13405.
- Maltose + maltopentaose -> D-glucose + Maltohexaose in the cytosol. Amylomaltase (maltopentaose) (EC 2.4.1.25), encoded by CGSSP4595_RS13405.
- Maltose + Maltohexaose -> D-glucose + maltoheptaose in the cytosol. Amylomaltase (maltohexaose) (EC 2.4.1.25), encoded by CGSSP4595_RS13405.
- maltoheptaose + phosphate <-> D-Glucose 1-phosphate + Maltohexaose in the cytosol. Maltodextrin phosphorylase (maltoheptaose) (EC 2.4.1.1), encoded by CGSSP4595_RS13400.
- maltopentaose + phosphate <-> D-Glucose 1-phosphate + Maltotetraose in the cytosol. Maltodextrin phosphorylase (maltopentaose) (EC 2.4.1.1), encoded by CGSSP4595_RS13400.
- Maltohexaose + phosphate <-> D-Glucose 1-phosphate + maltopentaose in the cytosol. Maltodextrin phosphorylase (maltohexaose) (EC 2.4.1.1), encoded by CGSSP4595_RS13400.
- glycogen, structure 2 (glycogenin-1,6-{7[1,4-Glc], 4[1,4-Glc]}) + 8 H2O -> 8 D-glucose + glycogen, structure 4 (glycogenin-1,6-{2[1,4-Glc], [1,4-Glc]}) in the extracellular space. Alpha-Amylase, Extracellular (Glygn2 -> Glygn4), no gene assigned.
- glycogen, structure 4 (glycogenin-1,6-{2[1,4-Glc], [1,4-Glc]}) + H2O -> D-glucose + glycogen, structure 5 (glycogenin-2[1,4-Glc]) in the extracellular space. Oligo-1, 6-Glucosidase (Glygn4 -> Glygn5), Extracellular, no gene assigned.
- glycogen, structure 5 (glycogenin-2[1,4-Glc]) + H2O -> Tyr-194 of apo-glycogenin protein (primer for glycogen synthesis) + Maltose in the extracellular space. Glucoamylase, Extracellular (Glygn5 -> Malt), no gene assigned.
- cellobiose + H2O -> 2 D-glucose in the cytosol. 1,4-beta-D-Glucan glucohydrolase (EC 3.2.1.21), encoded by CGSSP4595_RS04385 or CGSSP4595_RS12950.
- H2O + Sucrose 6-phosphate -> D-Fructose + D-Glucose 6-phosphate in the cytosol. beta-fructofuranosidase (EC 3.2.1.26), no gene assigned.
- ADP alpha-D-glucoside(2-) -> ADP + Glycogen + H+ in the cytosol. glycogen synthase (ADPGlc) (EC 2.4.1.21), encoded by CGSSP4595_RS08210.
- Glycogen + phosphate -> D-Glucose 1-phosphate in the cytosol. glycogen phosphorylase, encoded by CGSSP4595_RS13400.
- H2O + Maltose -> 2 D-glucose in the cytosol. Alpha-Glucosidase (EC 3.2.1.20), encoded by CGSSP4595_RS04550.
- H2O + Maltose 6-phosphate -> D-Glucose 6-phosphate + D-glucose in the cytosol. maltose-6-phosphate hydrolase (EC 3.2.1.122), no gene assigned.
- H2O + alpha,alpha-Trehalose 6-phosphate -> D-Glucose 6-phosphate + D-glucose in the cytosol. trehalose-6-phosphate hydrolase (EC 3.2.1.93), encoded by CGSSP4595_RS12230.

Genes: CGSSP4595_RS13405, CGSSP4595_RS04385, CGSSP4595_RS12950, CGSSP4595_RS13400, CGSSP4595_RS08210, CGSSP4595_RS04550, CGSSP4595_RS12230

Subsystem: Starch and sucrose metabolism